One subsystem of Vibrio_SEED_model (ashi198/FBA_analysis), a genome-scale metabolic model of an organism or community that the file does not name: 14 reactions and 10 genes.
The model file names no subsystems; reactions are grouped by the subsystem or pathway that their identifiers have in BiGG, VMH, KEGG or MetaCyc, so a group may be only a fragment of its pathway.

reaction | equation | compartment | EC | gene rule | PMID
[Acyl-carrier-protein] 4'-pantetheine-phosphohydrolase | H2O + ACP <-> 2 H+ + Phosphopantetheine + apo-ACP | cytosol_0 | 3.1.4.14 | fig|6666666.1014822.peg.5239 | -
ATP:pantetheine-4'-phosphate adenylyltransferase | ATP + Phosphopantetheine <-> PPi + Dephospho-CoA | cytosol_0 | 2.7.7.3 | fig|6666666.1014822.peg.1090 | -
ATP:dephospho-CoA 3'-phosphotransferase | ATP + Dephospho-CoA -> ADP + CoA + H+ | cytosol_0 | 2.7.1.24 | fig|6666666.1014822.peg.2135 | -
ATP:pantothenate 4'-phosphotransferase | ATP + Pantetheine <-> ADP + H+ + Phosphopantetheine | cytosol_0 | 2.7.1.33, 2.7.1.34 | fig|6666666.1014822.peg.5 | -
pantetheine amidohydrolase | H2O + Pantetheine <-> PAN + Cysteamine | cytosol_0 | 3.5.1.92 | fig|6666666.1014822.peg.473 | -
ATP:pantothenate 4'-phosphotransferase | ATP + PAN <-> ADP + H+ + 4-phosphopantothenate | cytosol_0 | 2.7.1.33 | fig|6666666.1014822.peg.5 or fig|6666666.1014822.peg.5 | -
4 Phosphopantothenate L cysteine ligase | CTP + L-Cysteine + 4-phosphopantothenate -> PPi + CMP + 2 H+ + (R)-4'-Phosphopantothenoyl-L-cysteine | cytosol_0 | 6.3.2.5 | fig|6666666.1014822.peg.1083 | -
ATP:pantothenate 4'-phosphotransferase | ATP + N-Pantothenoylcysteine <-> ADP + H+ + (R)-4'-Phosphopantothenoyl-L-cysteine | cytosol_0 | 2.7.1.33 | fig|6666666.1014822.peg.5 | -
N-[(R)-4'-Phosphopantothenoyl]-L-cysteine carboxy-lyase | H+ + (R)-4'-Phosphopantothenoyl-L-cysteine -> CO2 + Phosphopantetheine | cytosol_0 | 4.1.1.36 | fig|6666666.1014822.peg.1083 and fig|6666666.1014822.peg.1083 | -
4 Phosphopantothenate L cysteine ligase | ATP + L-Cysteine + 4-phosphopantothenate -> PPi + AMP + 2 H+ + (R)-4'-Phosphopantothenoyl-L-cysteine | cytosol_0 | 6.3.2.5, 6.3.2.51 | fig|6666666.1014822.peg.1083 | -
Pantoate NADP plus 2 oxidoreductase | NADP + Pantoate <-> NADPH + H+ + 2-Dehydropantoate | cytosol_0 | 1.1.1.169 | fig|6666666.1014822.peg.939 or fig|6666666.1014822.peg.939 | -
5 10 Methylenetetrahydrofolate 3 methyl 2 oxobutanoate hydroxymethyltransferase | H2O + 3-Methyl-2-oxobutanoate + 5-10-Methylenetetrahydrofolate <-> Tetrahydrofolate + 2-Dehydropantoate | cytosol_0 | 2.1.2.11 | fig|6666666.1014822.peg.2154 or fig|6666666.1014822.peg.26 | -
2,3-Dihydroxy-3-methylbutanoate:NADP+ oxidoreductase (isomerizing) | ALCTT + NADPH + H+ -> NADP + 2,3-Dihydroxy-isovalerate | cytosol_0 | 1.1.1.86 | unknown gene | -
2,3-Dihydroxy-3-methylbutanoate hydro-lyase | 2,3-Dihydroxy-isovalerate -> H2O + 3-Methyl-2-oxobutanoate | cytosol_0 | 4.2.1.9 | fig|6666666.1014822.peg.1726 | -

Genes: fig|6666666.1014822.peg.1083, fig|6666666.1014822.peg.1726, fig|6666666.1014822.peg.2135, fig|6666666.1014822.peg.1090, fig|6666666.1014822.peg.5239, fig|6666666.1014822.peg.5, fig|6666666.1014822.peg.473, fig|6666666.1014822.peg.939, fig|6666666.1014822.peg.2154, fig|6666666.1014822.peg.26

Subsystem: Pantothenate and CoA biosynthesis